Nicotinate and nicotinamide metabolism in Yersinia pestis biovar Microtus str. 91001
Subsystem of Path2Models BMID000000140341, a genome-scale metabolic model of Yersinia pestis biovar Microtus str. 91001. It holds 19 reactions and 15 genes.
The model assigns no subsystems; reactions are grouped by the KEGG pathway of their KEGG reaction, so a group may be only a fragment of its pathway. Arrows are two-way because the pipeline did not curate directions.

1. L-aspartate:oxygen oxidoreductase, EC 1.4.3.16
   H(+) + hydrogen peroxide + Iminoaspartate <=> dioxygen + L-aspartate(1-)  (intracellular)
   Genes: YP_2514
   KEGG R00481

2. L-aspartate:NADP+ oxidoreductase (deaminating), EC 1.4.1.21
   H(+) + H(+) + Iminoaspartate + NADPH <=> L-aspartate(1-) + NADP(+)  (intracellular)
   Genes: YP_2514
   KEGG R07407

3. L-aspartate:NAD+ oxidoreductase (deaminating), EC 1.4.1.21
   H(+) + H(+) + NADH(2-) + Iminoaspartate <=> L-aspartate(1-) + NAD(+)  (intracellular)
   Genes: YP_2514
   KEGG R07410

4. Deamido-NAD+:L-glutamine amido-ligase (AMP-forming), EC 6.3.1.5, 6.3.5.1
   H2O + ATP + deamido-NAD(2-) + L-glutamine zwitterion <=> H(+) + diphosphate(3-) + AMP + NAD(+) + L-glutamate  (intracellular)
   Genes: YP_2544
   KEGG R00257

5. NAD+ phosphohydrolase, EC 3.6.1.22, 3.6.1.9, 6.5.1.2
   H2O + NAD(+) <=> 2 H(+) + AMP + beta-nicotinamide D-ribonucleotide  (intracellular)
   Genes: YP_3099
   KEGG R00103

6. ATP:nicotinamide-nucleotide adenylyltransferase, EC 2.7.7.1, 2.7.7.18
   H(+) + ATP + beta-nicotinamide D-ribonucleotide <=> diphosphate(3-) + NAD(+)  (intracellular)
   Genes: YP_1106
   KEGG R00137

7. ATP:NAD+ 2'-phosphotransferase, EC 2.7.1.23
   H(+) + NADP(+) + ADP <=> ATP + NAD(+)  (intracellular)
   Genes: YP_1050 or YP_2087 or YP_2088 or YP_3134
   KEGG R00104

8. NADPH:NAD+ oxidoreductase, EC 1.6.1.1, 1.6.1.2
   NADPH + NAD(+) <=> NADH(2-) + NADP(+)  (intracellular)
   Genes: YP_3134 or YP_2087 or YP_2088 or YP_1050
   KEGG R00112

9. deamido-NAD+:ammonia ligase (AMP-forming), EC 6.3.1.5, 6.3.5.1
   H(+) + diphosphate(3-) + AMP + NAD(+) <=> NH4(+) + ATP + deamido-NAD(2-)  (intracellular)
   Genes: YP_2544
   KEGG R00189

10. Deamino-NAD+ nucleotidohydrolase, EC 3.6.1.22, 3.6.1.9
   H2O + deamido-NAD(2-) <=> 2 H(+) + AMP + nicotinate beta-D-ribonucleotide  (intracellular)
   Genes: YP_3099
   KEGG R03004

11. Nicotinate-nucleotide:pyrophosphate phosphoribosyltransferase (carboxylating), EC 2.4.2.19
   2 H(+) + 5-phosphoribosyl diphosphate + quinolinate(2-) <=> diphosphate(3-) + CO(2) + nicotinate beta-D-ribonucleotide  (intracellular)
   Genes: YP_0260
   KEGG R03348

12. Nicotinate D-ribonucleotide phosphohydrolase, EC 3.1.3.5
   nicotinate beta-D-ribonucleotide + H2O <=> beta-D-ribosylnicotinate + phosphate  (intracellular)
   Genes: YP_0329 or YP_2370
   KEGG R03346

13. Nicotinate D-ribonucleoside:orthophosphate ribosyltransferase, EC 2.4.2.1
   H(+) + nicotinate + alpha-D-ribose 1-phosphate(2-) <=> beta-D-ribosylnicotinate + phosphate  (intracellular)
   Genes: YP_3742
   KEGG R02295

14. ATP:nicotinamide-nucleotide adenylyltransferase, EC 2.7.7.1, 2.7.7.18
   H(+) + nicotinate beta-D-ribonucleotide + ATP <=> diphosphate(3-) + deamido-NAD(2-)  (intracellular)
   Genes: YP_1106
   KEGG R03005

15. Nicotinate D-ribonucleotide:diphosphate phosphoribosyltransferase, EC 2.4.2.11
   H(+) + nicotinate + 5-phosphoribosyl diphosphate <=> diphosphate(3-) + nicotinate beta-D-ribonucleotide  (intracellular)
   Genes: YP_1180
   KEGG R01724

16. Nicotinamide amidohydrolase, EC 3.5.1.19
   H2O + nicotinamide <=> NH4(+) + nicotinate  (intracellular)
   Genes: YP_1960
   KEGG R01268

17. Nicotinamide ribonucleotide phosphohydrolase, EC 3.1.3.5
   H2O + beta-nicotinamide D-ribonucleotide <=> beta-nicotinamide D-riboside + phosphate  (intracellular)
   Genes: YP_0329 or YP_2370
   KEGG R02323

18. N-Ribosylnicotinamide:orthophosphate ribosyltransferase, EC 2.4.2.1
   H(+) + nicotinamide + alpha-D-ribose 1-phosphate(2-) <=> beta-nicotinamide D-riboside + phosphate  (intracellular)
   Genes: YP_3742
   KEGG R02294

19. glycerone phosphate:iminosuccinate alkyltransferase (cyclizing), EC 2.5.1.72
   Iminoaspartate + glycerone phosphate <=> 2 H2O + quinolinate(2-) + phosphate  (intracellular)
   Genes: YP_1029
   KEGG R04292

Genes: YP_3099, YP_2514, YP_1029, YP_0260, YP_0329, YP_2370, YP_3742, YP_1106, YP_2544, YP_1180, YP_1960, YP_1050, YP_2087, YP_2088, YP_3134